# Biosynthesis of secondary metabolites - Caulobacter mirabilis (part 1 of 3)
KEGG pathway cmb01110
Organism: Caulobacter mirabilis (Prokaryotes > Bacteria > Alphaproteobacteria > Caulobacter)
Genes are placed on KEGG's reference pathway by orthology. The organism may not use every step.
Class: Pathway map

[Valine/isoleucine biosynthesis, pyruvate => valine / 2-oxobutanoate => isoleucine (module M00019, complete in this genome)]
(1) Pyruvate <=> (S)-2-Acetolactate. (S)-2-Acetolactate + CO2 <=> 2 Pyruvate (R00226, EC 2.2.1.6). Catalysed by acetolactate synthase I/II/III large subunit: CSW64_04685, CSW64_07795; acetolactate synthase I/III small subunit: CSW64_07790.
(2) (S)-2-Acetolactate <=> 3-Hydroxy-3-methyl-2-oxobutanoic acid (R05071, EC 1.1.1.86). Catalysed by ketol-acid reductoisomerase: CSW64_07665.
(3) 3-Hydroxy-3-methyl-2-oxobutanoic acid <=> (R)-2,3-Dihydroxy-3-methylbutanoate. (R)-2,3-Dihydroxy-3-methylbutanoate + NADP+ <=> 3-Hydroxy-3-methyl-2-oxobutanoic acid + NADPH + H+ (R04440, EC 1.1.1.86). Catalysed by ketol-acid reductoisomerase: CSW64_07665.
  Alternative to steps 2-3: (S)-2-Acetolactate => (R)-2,3-Dihydroxy-3-methylbutanoate. (R)-2,3-Dihydroxy-3-methylbutanoate + NADP+ <=> (S)-2-Acetolactate + NADPH + H+ (R04439, EC 1.1.1.86). Catalysed by ketol-acid reductoisomerase: CSW64_07665.
(4) (R)-2,3-Dihydroxy-3-methylbutanoate <=> 3-Methyl-2-oxobutanoic acid. (R)-2,3-Dihydroxy-3-methylbutanoate <=> 3-Methyl-2-oxobutanoic acid + H2O (R04441, EC 4.2.1.9). Catalysed by dihydroxy-acid dehydratase: CSW64_09025.
(5) 3-Methyl-2-oxobutanoic acid <=> L-Valine. L-Valine + 2-Oxoglutarate <=> 3-Methyl-2-oxobutanoic acid + L-Glutamate (R01214, EC 2.6.1.42). Catalysed by branched-chain amino acid aminotransferase: CSW64_00235, CSW64_00535, CSW64_17665.
(6) New starting compound: 2-Oxobutanoate <=> (S)-2-Aceto-2-hydroxybutanoate. Pyruvate + 2-Oxobutanoate <=> (S)-2-Aceto-2-hydroxybutanoate + CO2 (R08648, EC 2.2.1.6). Catalysed by acetolactate synthase I/II/III large subunit: CSW64_04685, CSW64_07795; acetolactate synthase I/III small subunit: CSW64_07790.
(7) (S)-2-Aceto-2-hydroxybutanoate <=> (R)-3-Hydroxy-3-methyl-2-oxopentanoate (R05069, EC 1.1.1.86). Catalysed by ketol-acid reductoisomerase: CSW64_07665.
(8) (R)-3-Hydroxy-3-methyl-2-oxopentanoate <=> (R)-2,3-Dihydroxy-3-methylpentanoate. (R)-2,3-Dihydroxy-3-methylpentanoate + NADP+ <=> (R)-3-Hydroxy-3-methyl-2-oxopentanoate + NADPH + H+ (R05068, EC 1.1.1.86). Catalysed by ketol-acid reductoisomerase: CSW64_07665.
(9) (R)-2,3-Dihydroxy-3-methylpentanoate <=> (S)-3-Methyl-2-oxopentanoic acid. (R)-2,3-Dihydroxy-3-methylpentanoate <=> (S)-3-Methyl-2-oxopentanoic acid + H2O (R05070, EC 4.2.1.9). Catalysed by dihydroxy-acid dehydratase: CSW64_09025.
(10) (S)-3-Methyl-2-oxopentanoic acid <=> L-Isoleucine. L-Isoleucine + 2-Oxoglutarate <=> (S)-3-Methyl-2-oxopentanoic acid + L-Glutamate (R02199, EC 2.6.1.42). Catalysed by branched-chain amino acid aminotransferase: CSW64_00235, CSW64_00535, CSW64_17665.

[Tryptophan biosynthesis, chorismate => tryptophan (module M00023, complete in this genome)]
(1) Chorismate <=> Anthranilate. Chorismate + Ammonia <=> Anthranilate + Pyruvate + H2O (R00985, EC 4.1.3.27). Catalysed by anthranilate synthase component I: trpE (CSW64_10865); anthranilate synthase component II: CSW64_10845. Alternatively: Chorismate + L-Glutamine <=> Anthranilate + Pyruvate + L-Glutamate (R00986, EC 4.1.3.27). Catalysed by anthranilate synthase component I: trpE; anthranilate synthase component II: CSW64_10845.
(2) Anthranilate <=> N-(5-Phospho-D-ribosyl)anthranilate. N-(5-Phospho-D-ribosyl)anthranilate + Diphosphate <=> Anthranilate + 5-Phospho-alpha-D-ribose 1-diphosphate (R01073, EC 2.4.2.18). Catalysed by anthranilate phosphoribosyltransferase: trpD (CSW64_10840).
(3) N-(5-Phospho-D-ribosyl)anthranilate <=> 1-(2-Carboxyphenylamino)-1-deoxy-D-ribulose 5-phosphate (R03509, EC 5.3.1.24). Catalysed by phosphoribosylanthranilate isomerase: CSW64_21455.
(4) 1-(2-Carboxyphenylamino)-1-deoxy-D-ribulose 5-phosphate <=> Indoleglycerol phosphate. 1-(2-Carboxyphenylamino)-1-deoxy-D-ribulose 5-phosphate <=> Indoleglycerol phosphate + CO2 + H2O (R03508, EC 4.1.1.48). Catalysed by indole-3-glycerol phosphate synthase: CSW64_10830.
(5) Indoleglycerol phosphate <=> L-Tryptophan. L-Serine + Indoleglycerol phosphate <=> L-Tryptophan + D-Glyceraldehyde 3-phosphate + H2O (R02722, EC 4.2.1.20). Catalysed by tryptophan synthase alpha chain: CSW64_21445; tryptophan synthase beta chain: trpB (CSW64_21450).

[Glyoxylate cycle (module M00012, complete in this genome)]
(1) Acetyl-CoA + Oxaloacetate <=> Citrate. Citrate + CoA <=> Acetyl-CoA + H2O + Oxaloacetate (R00351, EC 2.3.3.1). Catalysed by citrate synthase: gltA (CSW64_10740), CSW64_21595, CSW64_21600.
(2) Citrate <=> cis-Aconitate. Citrate <=> cis-Aconitate + H2O (R01325, EC 4.2.1.3). Catalysed by aconitate hydratase: acnA (CSW64_19810).
(3) cis-Aconitate <=> Isocitrate. Isocitrate <=> cis-Aconitate + H2O (R01900, EC 4.2.1.3). Catalysed by aconitate hydratase: acnA.
(4) Isocitrate <=> Glyoxylate. Isocitrate <=> Succinate + Glyoxylate (R00479, EC 4.1.3.1). Catalysed by isocitrate/methylisocitrate lyase: CSW64_13355.
(5) Acetyl-CoA + Glyoxylate <=> (S)-Malate. (S)-Malate + CoA <=> Acetyl-CoA + H2O + Glyoxylate (R00472, EC 2.3.3.9). Catalysed by malate synthase: CSW64_13365.
(6) (S)-Malate <=> Oxaloacetate. (S)-Malate + NAD+ <=> Oxaloacetate + NADH + H+ (R00342, EC 1.1.1.37). Catalysed by malate dehydrogenase: mdh (CSW64_19915).

[Threonine biosynthesis, aspartate => homoserine => threonine (module M00018, complete in this genome)]
(1) L-Aspartate <=> 4-Phospho-L-aspartate. ATP + L-Aspartate <=> ADP + 4-Phospho-L-aspartate (R00480, EC 2.7.2.4). Catalysed by aspartate kinase: CSW64_03850.
(2) 4-Phospho-L-aspartate <=> L-Aspartate 4-semialdehyde. L-Aspartate 4-semialdehyde + Orthophosphate + NADP+ <=> 4-Phospho-L-aspartate + NADPH + H+ (R02291, EC 1.2.1.11). Catalysed by aspartate-semialdehyde dehydrogenase: CSW64_06065, CSW64_19545.
(3) L-Aspartate 4-semialdehyde <=> L-Homoserine. L-Homoserine + NAD+ <=> L-Aspartate 4-semialdehyde + NADH + H+ (R01773, EC 1.1.1.3). Catalysed by homoserine dehydrogenase: CSW64_10450. Alternatively: L-Homoserine + NADP+ <=> L-Aspartate 4-semialdehyde + NADPH + H+ (R01775, EC 1.1.1.3). Catalysed by homoserine dehydrogenase: CSW64_10450.
(4) L-Homoserine <=> O-Phospho-L-homoserine. ATP + L-Homoserine <=> ADP + O-Phospho-L-homoserine (R01771, EC 2.7.1.39). Catalysed by homoserine kinase type II: thrB (CSW64_02140).
(5) O-Phospho-L-homoserine <=> L-Threonine. O-Phospho-L-homoserine + H2O <=> L-Threonine + Orthophosphate (R01466, EC 4.2.3.1). Catalysed by threonine synthase: CSW64_18510.

[Lycopene biosynthesis, geranylgeranyl-PP => lycopene (module M00097, complete in this genome)]
(1) Geranylgeranyl diphosphate <=> Prephytoene diphosphate. 2 Geranylgeranyl diphosphate <=> Diphosphate + Prephytoene diphosphate (R02065, EC 2.5.1.32). Catalysed by 15-cis-phytoene synthase: CSW64_08135, CSW64_08640.
(2) Prephytoene diphosphate <=> 15-cis-Phytoene. Prephytoene diphosphate <=> Diphosphate + 15-cis-Phytoene (R04218, EC 2.5.1.32). Catalysed by 15-cis-phytoene synthase: CSW64_08135, CSW64_08640.
(3) 15-cis-Phytoene <=> 15,9'-dicis-Phytofluene. Reaction R09653. No gene is listed for this step.
(4) 15,9'-dicis-Phytofluene <=> 9,15,9'-tricis-zeta-Carotene. Reaction R09654. No gene is listed for this step.
(5) 9,15,9'-tricis-zeta-Carotene <=> 9,9'-dicis-zeta-Carotene. Reaction R09655. No gene is listed for this step.
(6) 9,9'-dicis-zeta-Carotene <=> 7,9,9'-tricis-Neurosporene. Reaction R09656. No gene is listed for this step.
(7) 7,9,9'-tricis-Neurosporene <=> 7,9,7',9'-tetracis-Lycopene. Reaction R09658. No gene is listed for this step.
(8) 7,9,7',9'-tetracis-Lycopene <=> Lycopene. Reaction R07512. No gene is listed for this step.
(9) From the product of step 2: 15-cis-Phytoene <=> all-trans-Phytofluene. 15-cis-Phytoene + Acceptor <=> all-trans-Phytofluene + Reduced acceptor (R09692, EC 1.3.99.28, 1.3.99.29, 1.3.99.31). Catalysed by phytoene desaturase: CSW64_08140.
(10) all-trans-Phytofluene <=> all-trans-zeta-Carotene. all-trans-Phytofluene + Acceptor <=> all-trans-zeta-Carotene + Reduced acceptor (R04787, EC 1.3.99.28, 1.3.99.29, 1.3.99.31). Catalysed by phytoene desaturase: CSW64_08140.
(11) all-trans-zeta-Carotene <=> all-trans-Neurosporene. all-trans-zeta-Carotene + Reduced acceptor + Oxygen <=> all-trans-Neurosporene + 2 H2O + Acceptor (R04798, EC 1.3.99.26, 1.3.99.28, 1.3.99.31). Catalysed by phytoene desaturase: CSW64_08140.
(12) all-trans-Neurosporene <=> Lycopene. all-trans-Neurosporene + Reduced acceptor + Oxygen <=> Lycopene + Acceptor + 2 H2O (R04800, EC 1.3.99.26, 1.3.99.31). Catalysed by phytoene desaturase: CSW64_08140.

[Leucine biosynthesis, 2-oxoisovalerate => 2-oxoisocaproate (module M00432, complete in this genome)]
(1) 3-Methyl-2-oxobutanoic acid + Acetyl-CoA <=> alpha-Isopropylmalate. alpha-Isopropylmalate + CoA <=> Acetyl-CoA + 3-Methyl-2-oxobutanoic acid + H2O (R01213, EC 2.3.3.13). Catalysed by 2-isopropylmalate synthase: CSW64_15785.
(2) alpha-Isopropylmalate <=> (2R,3S)-3-Isopropylmalate. alpha-Isopropylmalate <=> 2-Isopropylmaleate + H2O (R03968, EC 4.2.1.33). Catalysed by 3-isopropylmalate/(R)-2-methylmalate dehydratase large subunit: leuC (CSW64_18030), leuC (CSW64_19605); 3-isopropylmalate/(R)-2-methylmalate dehydratase small subunit: leuD (CSW64_18035), leuD (CSW64_19595). Then: (2R,3S)-3-Isopropylmalate <=> 2-Isopropylmaleate + H2O (R04001, EC 4.2.1.33). Catalysed by 3-isopropylmalate/(R)-2-methylmalate dehydratase large subunit: leuC; 3-isopropylmalate/(R)-2-methylmalate dehydratase small subunit: leuD.
(3) (2R,3S)-3-Isopropylmalate => 4-Methyl-2-oxopentanoate. (2R,3S)-3-Isopropylmalate + NAD+ <=> (2S)-2-Isopropyl-3-oxosuccinate + NADH + H+ (R04426, EC 1.1.1.85). Catalysed by 3-isopropylmalate dehydrogenase: leuB (CSW64_19585). Then: 4-Methyl-2-oxopentanoate + CO2 <=> (2S)-2-Isopropyl-3-oxosuccinate (R01652). Non-enzymatic.

[Zeaxanthin biosynthesis, lycopene => beta-carotene => zeaxanthin (module M01045, complete in this genome)]
(1) Lycopene <=> gamma-Carotene (R05341, EC 5.5.1.19). Catalysed by lycopene beta-cyclase: crtY (CSW64_08145).
(2) gamma-Carotene <=> beta-Carotene (R03824, EC 5.5.1.19). Catalysed by lycopene beta-cyclase: crtY.
(3) beta-Carotene <=> beta-Cryptoxanthin. beta-Carotene + 2 Reduced ferredoxin + H+ + Oxygen <=> beta-Cryptoxanthin + 2 Oxidized ferredoxin + H2O (R07558, EC 1.14.15.24). Catalysed by beta-carotene 3-hydroxylase: CSW64_08125.
(4) beta-Cryptoxanthin <=> Zeaxanthin. beta-Cryptoxanthin + 2 Reduced ferredoxin + H+ + Oxygen <=> Zeaxanthin + 2 Oxidized ferredoxin + H2O (R07559, EC 1.14.15.24). Catalysed by beta-carotene 3-hydroxylase: CSW64_08125.

[Cysteine biosynthesis, serine => cysteine (module M00021, complete in this genome)]
(1) L-Serine <=> O-Acetyl-L-serine. L-Serine + Acetyl-CoA <=> O-Acetyl-L-serine + CoA (R00586, EC 2.3.1.30). Catalysed by serine O-acetyltransferase: cysE (CSW64_06500).
(2) O-Acetyl-L-serine + Hydrogen sulfide <=> L-Cysteine. O-Acetyl-L-serine + Hydrogen sulfide <=> L-Cysteine + Acetate (R00897, EC 2.5.1.47). Catalysed by cysteine synthase: cysK (CSW64_01545), CSW64_10575.

[Histidine biosynthesis, PRPP => histidine (module M00026, partly present)]
(1) 5-Phospho-alpha-D-ribose 1-diphosphate <=> 1-(5-Phospho-D-ribosyl)-ATP. 1-(5-Phospho-D-ribosyl)-ATP + Diphosphate <=> ATP + 5-Phospho-alpha-D-ribose 1-diphosphate (R01071, EC 2.4.2.17). Catalysed by ATP phosphoribosyltransferase: CSW64_01965; ATP phosphoribosyltransferase regulatory subunit: CSW64_01960.
(2) 1-(5-Phospho-D-ribosyl)-ATP <=> Phosphoribosyl-AMP. 1-(5-Phospho-D-ribosyl)-ATP + H2O <=> Phosphoribosyl-AMP + Diphosphate (R04035, EC 3.6.1.31). Catalysed by phosphoribosyl-ATP pyrophosphohydrolase: CSW64_20755.
(3) Phosphoribosyl-AMP <=> 5-(5-Phospho-D-ribosylaminoformimino)-1-(5-phosphoribosyl)-imidazole-4-carboxamide. Phosphoribosyl-AMP + H2O <=> 5-(5-Phospho-D-ribosylaminoformimino)-1-(5-phosphoribosyl)-imidazole-4-carboxamide (R04037, EC 3.5.4.19). Catalysed by phosphoribosyl-AMP cyclohydrolase: CSW64_19090.
(4) 5-(5-Phospho-D-ribosylaminoformimino)-1-(5-phosphoribosyl)-imidazole-4-carboxamide <=> N-(5'-Phospho-D-1'-ribulosylformimino)-5-amino-1-(5''-phospho-D-ribosyl)-4-imidazolecarboxamide (R04640, EC 5.3.1.16). Catalysed by phosphoribosylformimino-5-aminoimidazole carboxamide ribotide isomerase: hisA (CSW64_20765).
(5) N-(5'-Phospho-D-1'-ribulosylformimino)-5-amino-1-(5''-phospho-D-ribosyl)-4-imidazolecarboxamide <=> D-erythro-1-(Imidazol-4-yl)glycerol 3-phosphate. N-(5'-Phospho-D-1'-ribulosylformimino)-5-amino-1-(5''-phospho-D-ribosyl)-4-imidazolecarboxamide + L-Glutamine <=> D-erythro-1-(Imidazol-4-yl)glycerol 3-phosphate + 1-(5'-Phosphoribosyl)-5-amino-4-imidazolecarboxamide + L-Glutamate (R04558, EC 4.3.2.10). Catalysed by imidazole glycerol-phosphate synthase subunit HisF: CSW64_20760; imidazole glycerol-phosphate synthase subunit HisH: CSW64_20770.
(6) D-erythro-1-(Imidazol-4-yl)glycerol 3-phosphate <=> 3-(Imidazol-4-yl)-2-oxopropyl phosphate. D-erythro-1-(Imidazol-4-yl)glycerol 3-phosphate <=> 3-(Imidazol-4-yl)-2-oxopropyl phosphate + H2O (R03457, EC 4.2.1.19). Catalysed by imidazoleglycerol-phosphate dehydratase: CSW64_20775.
(7) 3-(Imidazol-4-yl)-2-oxopropyl phosphate <=> L-Histidinol phosphate. L-Histidinol phosphate + 2-Oxoglutarate <=> 3-(Imidazol-4-yl)-2-oxopropyl phosphate + L-Glutamate (R03243, EC 2.6.1.9). Catalysed by histidinol-phosphate aminotransferase: CSW64_14970.
(8) L-Histidinol phosphate <=> L-Histidinol. Reaction R03013. No gene is listed for this step.
(9) L-Histidinol <=> L-Histidinal. L-Histidinol + NAD+ <=> L-Histidinal + NADH + H+ (R03012, EC 1.1.1.23). Catalysed by histidinol dehydrogenase: hisD (CSW64_14515).
(10) L-Histidinal <=> L-Histidine. L-Histidinal + H2O + NAD+ <=> L-Histidine + NADH + H+ (R01163, EC 1.1.1.23). Catalysed by histidinol dehydrogenase: hisD.

[Riboflavin biosynthesis, plants and bacteria, GTP => riboflavin/FMN/FAD (module M00125, partly present)]
(1) GTP <=> 2,5-Diamino-6-(5-phospho-D-ribosylamino)pyrimidin-4(3H)-one. GTP + 4 H2O <=> Formate + 2,5-Diamino-6-(5-phospho-D-ribosylamino)pyrimidin-4(3H)-one + 2 Orthophosphate (R00425, EC 3.5.4.25). Catalysed by 3,4-dihydroxy 2-butanone 4-phosphate synthase / GTP cyclohydrolase II: ribB (CSW64_10310).
(2) 2,5-Diamino-6-(5-phospho-D-ribosylamino)pyrimidin-4(3H)-one <=> 5-Amino-6-(5'-phosphoribosylamino)uracil. 2,5-Diamino-6-(5-phospho-D-ribosylamino)pyrimidin-4(3H)-one + H2O <=> 5-Amino-6-(5'-phosphoribosylamino)uracil + Ammonia (R03459, EC 3.5.4.26). Catalysed by diaminohydroxyphosphoribosylaminopyrimidine deaminase / 5-amino-6-(5-phosphoribosylamino)uracil reductase: CSW64_10300.
(3) 5-Amino-6-(5'-phosphoribosylamino)uracil <=> 5-Amino-6-(5'-phospho-D-ribitylamino)uracil. 5-Amino-6-(5'-phospho-D-ribitylamino)uracil + NADP+ <=> 5-Amino-6-(5'-phosphoribosylamino)uracil + NADPH + H+ (R03458, EC 1.1.1.193). Catalysed by diaminohydroxyphosphoribosylaminopyrimidine deaminase / 5-amino-6-(5-phosphoribosylamino)uracil reductase: CSW64_10300.
(4) 5-Amino-6-(5'-phospho-D-ribitylamino)uracil <=> 5-Amino-6-(1-D-ribitylamino)uracil. Reaction R07280. No gene is listed for this step.
(5) New starting compound: D-Ribulose 5-phosphate <=> L-3,4-Dihydroxybutan-2-one 4-phosphate. D-Ribulose 5-phosphate <=> L-3,4-Dihydroxybutan-2-one 4-phosphate + Formate (R07281, EC 4.1.99.12). Catalysed by 3,4-dihydroxy 2-butanone 4-phosphate synthase / GTP cyclohydrolase II: ribB.
(6) 5-Amino-6-(1-D-ribitylamino)uracil + L-3,4-Dihydroxybutan-2-one 4-phosphate <=> 6,7-Dimethyl-8-(D-ribityl)lumazine. 5-Amino-6-(1-D-ribitylamino)uracil + L-3,4-Dihydroxybutan-2-one 4-phosphate <=> 6,7-Dimethyl-8-(D-ribityl)lumazine + 2 H2O + Orthophosphate (R04457, EC 2.5.1.78). Catalysed by 6,7-dimethyl-8-ribityllumazine synthase: CSW64_10315.
(7) 6,7-Dimethyl-8-(D-ribityl)lumazine <=> Riboflavin. 2 6,7-Dimethyl-8-(D-ribityl)lumazine <=> Riboflavin + 5-Amino-6-(1-D-ribitylamino)uracil (R00066, EC 2.5.1.9). Catalysed by riboflavin synthase: CSW64_10305.
(8) Riboflavin <=> FMN. ATP + Riboflavin <=> ADP + FMN (R00549, EC 2.7.1.26). Catalysed by riboflavin kinase / FMN adenylyltransferase: CSW64_18885.
(9) FMN <=> FAD. ATP + FMN <=> Diphosphate + FAD (R00161, EC 2.7.7.2). Catalysed by riboflavin kinase / FMN adenylyltransferase: CSW64_18885.

[Heme biosynthesis, plants and bacteria, glutamate => heme (module M00121, partly present)]
(1) L-Glutamate <=> L-Glutamyl-tRNA(Glu). tRNA(Glu) + L-Glutamate + ATP <=> L-Glutamyl-tRNA(Glu) + Diphosphate + AMP (R05578, EC 6.1.1.17). Catalysed by glutamyl-tRNA synthetase: CSW64_08780, CSW64_10745.
(2) L-Glutamyl-tRNA(Glu) <=> (S)-4-Amino-5-oxopentanoate. Reaction R04109. No gene is listed for this step.
(3) (S)-4-Amino-5-oxopentanoate <=> 5-Aminolevulinate. 5-Aminolevulinate <=> (S)-4-Amino-5-oxopentanoate (R02272, EC 5.4.3.8). Catalysed by glutamate-1-semialdehyde 2,1-aminomutase: CSW64_01125.
(4) 5-Aminolevulinate <=> Porphobilinogen. 2 5-Aminolevulinate <=> Porphobilinogen + 2 H2O (R00036, EC 4.2.1.24). Catalysed by porphobilinogen synthase: CSW64_10235.
(5) Porphobilinogen <=> Hydroxymethylbilane. 4 Porphobilinogen + H2O <=> Hydroxymethylbilane + 4 Ammonia (R00084, EC 2.5.1.61). Catalysed by hydroxymethylbilane synthase: CSW64_00575.
(6) Hydroxymethylbilane <=> Uroporphyrinogen III. Hydroxymethylbilane <=> Uroporphyrinogen III + H2O (R03165, EC 4.2.1.75). Catalysed by uroporphyrinogen-III synthase: CSW64_00570.
(7) Uroporphyrinogen III <=> Coproporphyrinogen III. Uroporphyrinogen III <=> Coproporphyrinogen III + 4 CO2 (R03197, EC 4.1.1.37). Catalysed by uroporphyrinogen decarboxylase: CSW64_00505.
(8) Coproporphyrinogen III <=> Protoporphyrinogen IX. Coproporphyrinogen III + Oxygen <=> Protoporphyrinogen IX + 2 CO2 + 2 H2O (R03220, EC 1.3.3.3). Catalysed by coproporphyrinogen III oxidase: CSW64_04795.
(9) Protoporphyrinogen IX => Protoporphyrin. Protoporphyrinogen IX + 3 Acceptor <=> Protoporphyrin + 3 Reduced acceptor (R12605, EC 1.3.99.-). Catalysed by protoporphyrinogen IX oxidase: CSW64_00495.
(10) Protoporphyrin <=> Heme. Protoporphyrin + Fe2+ <=> Heme + 2 H+ (R00310, EC 4.98.1.1). Catalysed by protoporphyrin/coproporphyrin ferrochelatase: hemH (CSW64_00500).

[C5 isoprenoid biosynthesis, non-mevalonate pathway (module M00096, partly present)]
(1) D-Glyceraldehyde 3-phosphate + Pyruvate <=> 1-Deoxy-D-xylulose 5-phosphate. Pyruvate + D-Glyceraldehyde 3-phosphate <=> 1-Deoxy-D-xylulose 5-phosphate + CO2 (R05636, EC 2.2.1.7). Catalysed by 1-deoxy-D-xylulose-5-phosphate synthase: CSW64_15595.
(2) 1-Deoxy-D-xylulose 5-phosphate <=> 2-C-Methyl-D-erythritol 4-phosphate. 2-C-Methyl-D-erythritol 4-phosphate + NADP+ <=> 1-Deoxy-D-xylulose 5-phosphate + NADPH + H+ (R05688, EC 1.1.1.267). Catalysed by 1-deoxy-D-xylulose-5-phosphate reductoisomerase: CSW64_10675.
(3) 2-C-Methyl-D-erythritol 4-phosphate <=> 4-(Cytidine 5'-diphospho)-2-C-methyl-D-erythritol. 2-C-Methyl-D-erythritol 4-phosphate + CTP <=> 4-(Cytidine 5'-diphospho)-2-C-methyl-D-erythritol + Diphosphate (R05633, EC 2.7.7.60). Catalysed by 2-C-methyl-D-erythritol 4-phosphate cytidylyltransferase / 2-C-methyl-D-erythritol 2,4-cyclodiphosphate synthase: CSW64_11500.
(4) 4-(Cytidine 5'-diphospho)-2-C-methyl-D-erythritol <=> 2-Phospho-4-(cytidine 5'-diphospho)-2-C-methyl-D-erythritol. 4-(Cytidine 5'-diphospho)-2-C-methyl-D-erythritol + ATP <=> 2-Phospho-4-(cytidine 5'-diphospho)-2-C-methyl-D-erythritol + ADP (R05634, EC 2.7.1.148). Catalysed by 4-diphosphocytidyl-2-C-methyl-D-erythritol kinase: CSW64_14220.
(5) 2-Phospho-4-(cytidine 5'-diphospho)-2-C-methyl-D-erythritol <=> 2-C-Methyl-D-erythritol 2,4-cyclodiphosphate. 2-Phospho-4-(cytidine 5'-diphospho)-2-C-methyl-D-erythritol <=> 2-C-Methyl-D-erythritol 2,4-cyclodiphosphate + CMP (R05637, EC 4.6.1.12). Catalysed by 2-C-methyl-D-erythritol 4-phosphate cytidylyltransferase / 2-C-methyl-D-erythritol 2,4-cyclodiphosphate synthase: CSW64_11500.
(6) 2-C-Methyl-D-erythritol 2,4-cyclodiphosphate <=> 1-Hydroxy-2-methyl-2-butenyl 4-diphosphate. 2-C-Methyl-D-erythritol 2,4-cyclodiphosphate + 2 Reduced ferredoxin <=> 1-Hydroxy-2-methyl-2-butenyl 4-diphosphate + H2O + 2 Oxidized ferredoxin (R08689, EC 1.17.7.1). Catalysed by (E)-4-hydroxy-3-methylbut-2-enyl-diphosphate synthase: CSW64_03835. Alternatively: 1-Hydroxy-2-methyl-2-butenyl 4-diphosphate + H2O + Oxidized flavodoxin <=> 2-C-Methyl-D-erythritol 2,4-cyclodiphosphate + Reduced flavodoxin (R10859, EC 1.17.7.3). Catalysed by (E)-4-hydroxy-3-methylbut-2-enyl-diphosphate synthase: CSW64_03835.
(7) 1-Hydroxy-2-methyl-2-butenyl 4-diphosphate <=> Isopentenyl diphosphate. 1-Hydroxy-2-methyl-2-butenyl 4-diphosphate + 2 Reduced ferredoxin + 2 H+ <=> Isopentenyl diphosphate + 2 Oxidized ferredoxin + H2O (R05884, EC 1.17.7.4). Catalysed by 4-hydroxy-3-methylbut-2-en-1-yl diphosphate reductase: CSW64_02135.
(8) Isopentenyl diphosphate <=> Dimethylallyl diphosphate. Reaction R01123. No gene is listed for this step.

[Lysine biosynthesis, DAP aminotransferase pathway, aspartate => lysine (module M00527, partly present)]
(1) L-Aspartate <=> 4-Phospho-L-aspartate. Reaction R00480 (CSW64_03850), as in step 1 of module M00018.
(2) 4-Phospho-L-aspartate <=> L-Aspartate 4-semialdehyde. Reaction R02291 (CSW64_06065, CSW64_19545), as in step 2 of module M00018.
(3) L-Aspartate 4-semialdehyde <=> (2S,4S)-4-Hydroxy-2,3,4,5-tetrahydrodipicolinate. L-Aspartate 4-semialdehyde + Pyruvate <=> (2S,4S)-4-Hydroxy-2,3,4,5-tetrahydrodipicolinate + H2O (R10147, EC 4.3.3.7). Catalysed by 4-hydroxy-tetrahydrodipicolinate synthase: CSW64_10035, CSW64_10755.
(4) (2S,4S)-4-Hydroxy-2,3,4,5-tetrahydrodipicolinate <=> 2,3,4,5-Tetrahydrodipicolinate. 2,3,4,5-Tetrahydrodipicolinate + NAD+ + H2O <=> (2S,4S)-4-Hydroxy-2,3,4,5-tetrahydrodipicolinate + NADH + H+ (R04198, EC 1.17.1.8). Catalysed by 4-hydroxy-tetrahydrodipicolinate reductase: CSW64_00375. Alternatively: 2,3,4,5-Tetrahydrodipicolinate + NADP+ + H2O <=> (2S,4S)-4-Hydroxy-2,3,4,5-tetrahydrodipicolinate + NADPH + H+ (R04199, EC 1.17.1.8). Catalysed by 4-hydroxy-tetrahydrodipicolinate reductase: CSW64_00375.
(5) 2,3,4,5-Tetrahydrodipicolinate <=> LL-2,6-Diaminoheptanedioate. Reaction R07613. No gene is listed for this step.
(6) LL-2,6-Diaminoheptanedioate <=> meso-2,6-Diaminoheptanedioate (R02735, EC 5.1.1.7). Catalysed by diaminopimelate epimerase: CSW64_19750.
(7) meso-2,6-Diaminoheptanedioate <=> L-Lysine. meso-2,6-Diaminoheptanedioate <=> L-Lysine + CO2 (R00451, EC 4.1.1.20). Catalysed by diaminopimelate decarboxylase: lysA (CSW64_07205).

[Ubiquinone biosynthesis, prokaryotes, chorismate (+ polyprenyl-PP) => ubiquinol (module M00117, partly present)]
(1) Chorismate <=> 4-Hydroxybenzoate. Reaction R01302. No gene is listed for this step.
(2) 4-Hydroxybenzoate + all-trans-Polyprenyl diphosphate <=> 4-Hydroxy-3-polyprenylbenzoate. all-trans-Polyprenyl diphosphate + 4-Hydroxybenzoate <=> 4-Hydroxy-3-polyprenylbenzoate + Diphosphate (R05000, EC 2.5.1.39). Catalysed by 4-hydroxybenzoate polyprenyltransferase: CSW64_18370.
(3) 4-Hydroxy-3-polyprenylbenzoate <=> 2-Polyprenylphenol. 2-Polyprenylphenol + CO2 <=> 4-Hydroxy-3-polyprenylbenzoate (R04985, EC 4.1.1.98). Catalysed by 4-hydroxy-3-polyprenylbenzoate decarboxylase: CSW64_04065; flavin prenyltransferase: CSW64_03015.
(4) 2-Polyprenylphenol <=> 2-Polyprenyl-6-hydroxyphenol. Reaction R08768. No gene is listed for this step.
(5) 2-Polyprenyl-6-hydroxyphenol <=> 2-Polyprenyl-6-methoxyphenol. 2-Polyprenyl-6-hydroxyphenol + S-Adenosyl-L-methionine <=> 2-Polyprenyl-6-methoxyphenol + S-Adenosyl-L-homocysteine (R08769, EC 2.1.1.222). Catalysed by 2-polyprenyl-6-hydroxyphenyl methylase / 3-demethylubiquinone-9 3-methyltransferase: CSW64_03855.
(6) 2-Polyprenyl-6-methoxyphenol <=> 2-Methoxy-6-all-trans-polyprenyl-1,4-benzoquinol. 2-Polyprenyl-6-methoxyphenol + Oxygen <=> 2-Methoxy-6-all-trans-polyprenyl-1,4-benzoquinol + H2O (R12658, EC 1.14.13.-). Catalysed by 2-octaprenyl-6-methoxyphenol hydroxylase: CSW64_20895.
(7) 2-Methoxy-6-all-trans-polyprenyl-1,4-benzoquinol <=> 5-Methoxy-2-methyl-3-(all-trans-polyprenyl)benzene-1,4-diol. S-Adenosyl-L-methionine + 2-Methoxy-6-all-trans-polyprenyl-1,4-benzoquinol <=> S-Adenosyl-L-homocysteine + 5-Methoxy-2-methyl-3-(all-trans-polyprenyl)benzene-1,4-diol (R09737, EC 2.1.1.201). Catalysed by demethylmenaquinone methyltransferase / 2-methoxy-6-polyprenyl-1,4-benzoquinol methylase: CSW64_00980.
(8) 5-Methoxy-2-methyl-3-(all-trans-polyprenyl)benzene-1,4-diol <=> 3-Demethylubiquinol. 5-Methoxy-2-methyl-3-(all-trans-polyprenyl)benzene-1,4-diol + Reduced acceptor + Oxygen <=> 3-Demethylubiquinol + Acceptor + H2O (R12067, EC 1.14.99.60). Catalysed by 3-demethoxyubiquinol 3-hydroxylase: CSW64_07275.
(9) 3-Demethylubiquinol <=> Ubiquinol. S-Adenosyl-L-methionine + 3-Demethylubiquinol <=> S-Adenosyl-L-homocysteine + Ubiquinol (R12657, EC 2.1.1.64). Catalysed by 2-polyprenyl-6-hydroxyphenyl methylase / 3-demethylubiquinone-9 3-methyltransferase: CSW64_03855.

[Siroheme biosynthesis, glutamyl-tRNA => siroheme (module M00846, partly present)]
(1) L-Glutamyl-tRNA(Glu) <=> (S)-4-Amino-5-oxopentanoate. Reaction R04109. No gene is listed for this step.
(2) (S)-4-Amino-5-oxopentanoate <=> 5-Aminolevulinate. Reaction R02272 (CSW64_01125), as in step 3 of module M00121.
(3) 5-Aminolevulinate <=> Porphobilinogen. Reaction R00036 (CSW64_10235), as in step 4 of module M00121.
(4) Porphobilinogen <=> Hydroxymethylbilane. Reaction R00084 (CSW64_00575), as in step 5 of module M00121.
(5) Hydroxymethylbilane <=> Uroporphyrinogen III. Reaction R03165 (CSW64_00570), as in step 6 of module M00121.
(6) Uroporphyrinogen III <=> Precorrin 2. 2 S-Adenosyl-L-methionine + Uroporphyrinogen III <=> 2 S-Adenosyl-L-homocysteine + Precorrin 2 (R03194, EC 2.1.1.107). Catalysed by uroporphyrin-III C-methyltransferase / precorrin-2 dehydrogenase / sirohydrochlorin ferrochelatase: CSW64_01060; uroporphyrin-III C-methyltransferase: cobA (CSW64_08055).
